Peptidoglycan biosynthesis in Gardnerella vaginalis ATCC 14018 = JCM 11026
Subsystem of 585528.11 (emmamglass/Gardnerella_Pangenome), a genome-scale metabolic model of Gardnerella vaginalis ATCC 14018 = JCM 11026. It holds 8 reactions and 12 genes.
The model file names no subsystems; reactions are grouped by the subsystem or pathway that their identifiers have in BiGG, VMH, KEGG or MetaCyc, so a group may be only a fragment of its pathway.
The model names genes by KEGG entries, such as prr:AT705_15850. These are probably homologs, not this organism's own genes.

1. [Poly-N-Acetyl-D-Glucosaminyl-(1->4)-(N-Acetyl-D-Muramoylpentapeptide)]-Diphosphoundecaprenol:[N-Acetyl-D-Glucosaminyl-(1->4)-N-Acetyl-D-Muramoylpentapeptide]-Diphosphoundecaprenol Polysaccharidetransferase, EC 2.4.1.129
   Bactoprenyl diphosphate -> Undecaprenyl-diphospho-N-acetylmuramoyl--N-acetylglucosamine-L-ala-D-glu-meso-2-6-diaminopimeloyl-D-ala-D-ala  (cytosol)
   Genes: prr:AT705_15850 or cpy:Cphy_1337 or ccl:Clocl_3308 or asol:BEN76_03690 or gvg:HMPREF0421_20139

2. Udp-N-Acetyl-D-Glucosamine:Undecaprenyl-Diphospho-N-Acetylmuramoyl-L-Alanyl-Gamma-D-Glutamyl-Meso-2,6-Diaminopimeloyl-D-Alanyl-D-Alanine 4-Beta-N-Acetylglucosaminlytransferase, EC 2.4.1.227
   Undecaprenyl-diphospho-N-acetylmuramoyl-L-alanyl-D-glutamyl-meso-2-6-diaminopimeloyl-D-alanyl-D-alanine + UDP-N-acetylglucosamine <-> Undecaprenyl-diphospho-N-acetylmuramoyl--N-acetylglucosamine-L-ala-D-glu-meso-2-6-diaminopimeloyl-D-ala-D-ala + UDP  (cytosol)
   Genes: lxy:O159_16300 or gvg:HMPREF0421_20474

3. Undecaprenyl-diphosphate phosphohydrolase, EC 3.6.1.27
   Bactoprenyl diphosphate + H2O -> Phosphate + 2 H+ + Undecaprenylphosphate  (cytosol)
   Genes: lje:BUE77_02575

4. Udpmurac(Oyl-L-Ala-D-Gamma-Glu-L-Lys-D-Ala-D-Ala):Undecaprenyl-Phosphate Phospho-N-Acetylmuramoyl-Pentapeptide-Transferase, EC 2.7.8.13
   UDPMurAc(oyl-L-Ala-D-gamma-Glu-L-Lys-D-Ala-D-Ala) + Undecaprenylphosphate <-> MurAc(oyl-L-Ala-D-gamma-Glu-L-Lys-D-Ala-D-Ala)-diphospho- undecaprenol + UMP  (cytosol)
   Genes: gvg:HMPREF0421_20471

5. Udp-N-Acetylmuramoyl-L-Alanyl-Gamma-D-Glutamyl-Meso-2,6-Diaminopimeloyl-D-Alanyl-D-Alanine:Undecaprenyl-Phosphate Phospho-N-Acetylmuramoyl-Pentapeptide-Transferase, EC 2.7.8.13
   UDP-N-acetylmuramoyl-L-alanyl-D-glutamyl-6-carboxy-L-lysyl-D-alanyl- D-alanine + Undecaprenylphosphate <-> UMP + Undecaprenyl-diphospho-N-acetylmuramoyl-L-alanyl-D-glutamyl-meso-2-6-diaminopimeloyl-D-alanyl-D-alanine  (cytosol)
   Genes: gvg:HMPREF0421_20471

6. Udp-N-Acetyl-D-Glucosamine:N-Acetyl-Alpha-D-Muramyl(Oyl-L-Ala-Gamma-D-Glu-L-Lys-D-Ala-D-Ala)-Diphosphoundecaprenol 4-Beta-N-Acetylglucosaminlytransferase, EC 2.4.1.227
   MurAc(oyl-L-Ala-D-gamma-Glu-L-Lys-D-Ala-D-Ala)-diphospho- undecaprenol + UDP-N-acetylglucosamine <-> Undecaprenyl-diphospho-N-acetylmuramoyl-(N-acetylglucosamine)-L-alanyl-gamma-D-glutamyl-L-lysyl-D-alanyl-D-alanine + UDP  (cytosol)
   Genes: lxy:O159_16300 or gvg:HMPREF0421_20474

7. L-alanyl-tRNA:undecaprenyl-diphospho-N-acetylmuramoyl-(N-acetylglucosamine)-L-alanyl-gamma-D-glutamyl-L-lysyl-D-alanyl-D-alanine N6-alanyltransferase, EC 2.3.2.10
   Undecaprenyl-diphospho-N-acetylmuramoyl-(N-acetylglucosamine)-L-alanyl-gamma-D-glutamyl-L-lysyl-D-alanyl-D-alanine + L-Alanyl-tRNA <-> Undecaprenyl-diphospho-N-acetylmuramoyl-(N-acetylglucosamine)-L-alanyl-gamma-D-glutamyl-L-lysyl-(L-alanyl)-D-alanyl-D-alanine + H+ + tRNA(Ala)  (cytosol)
   Genes: gvg:HMPREF0421_20446

8. Udp-N-Acetylmuramoyl-L-Alanyl-D-Glutamyl-L-Lysine:Alanyl-D-Alanine Ligase (Adp-Forming), EC 6.3.2.10
   UDP-N-acetylmuramoyl-L-alanyl-D-glutamyl-L-lysine + ATP + Ala-Ala <-> UDP-N-acetylmuramoyl-L-alanyl-D-glutamyl-L-lysyl-D-alanyl-D-alanine + ADP + Phosphate + H+  (cytosol)
   Genes: slac:SKTS_14590 or gvg:HMPREF0421_20470

Genes: prr:AT705_15850, cpy:Cphy_1337, ccl:Clocl_3308, asol:BEN76_03690, gvg:HMPREF0421_20139, lxy:O159_16300, gvg:HMPREF0421_20474, gvg:HMPREF0421_20471, lje:BUE77_02575, slac:SKTS_14590, gvg:HMPREF0421_20470, gvg:HMPREF0421_20446